One subsystem of Eubacterium_hallii_DSM_3353_fna_assembly_RAST_fbamodel_SEED_model (hzauzqy/Exogenous-Nutrients), a genome-scale metabolic model of Anaerobutyricum hallii DSM 3353: 5 reactions and 3 genes.
The model file names no subsystems; reactions are grouped by the subsystem or pathway that their identifiers have in BiGG, VMH, KEGG or MetaCyc, so a group may be only a fragment of its pathway.

- ATP + H2CO3 + Propionyl-CoA -> H+ + ADP + Phosphate + D-methylmalonyl-CoA in the cytosol_0. Propanoyl-CoA:carbon-dioxide ligase (ADP-forming) (EC 6.4.1.3), encoded by COBRAProtein284 [Eubacterium_hallii_DSM_3353.fna_assembly.RAST.CDS.615].
- 2-Oxoglutarate + L-Isoleucine <-> L-Glutamate + 3MOP in the cytosol_0. L-Isoleucine:2-oxoglutarate aminotransferase (EC 2.6.1.42), encoded by COBRAProtein357 [Eubacterium_hallii_DSM_3353.fna_assembly.RAST.CDS.1071].
- 2-Oxoglutarate + L-Valine <-> L-Glutamate + 3-Methyl-2-oxobutanoate in the cytosol_0. L-Valine:2-oxoglutarate aminotransferase (EC 2.6.1.42, 2.6.1.6), encoded by COBRAProtein357 [Eubacterium_hallii_DSM_3353.fna_assembly.RAST.CDS.1071].
- 2-Oxoglutarate + L-Leucine <-> L-Glutamate + 4MOP in the cytosol_0. L-Leucine:2-oxoglutarate aminotransferase (EC 2.6.1.42, 2.6.1.6, 2.6.1.67), encoded by COBRAProtein357 [Eubacterium_hallii_DSM_3353.fna_assembly.RAST.CDS.1071].
- Acetyl-CoA + Propionyl-CoA <-> CoA + 2-Methylacetoacetyl-CoA in the cytosol_0. acetyl CoA propanoyl CoA 2 C acetyltransferase (EC 2.3.1.16, 2.3.1.9), encoded by COBRAProtein22 [Eubacterium_hallii_DSM_3353.fna_assembly.RAST.CDS.3035].

Genes: COBRAProtein284, COBRAProtein357, COBRAProtein22

Subsystem: Valine, leucine and isoleucine degradation